One subsystem of Anaerostipes caccae DSM 14662 (cgj-tang/MAMBO_MCMC_run), a genome-scale metabolic model of Anaerostipes caccae L1-92: 16 reactions and 14 genes.
The model file names no subsystems; reactions are grouped by the subsystem or pathway that their identifiers have in BiGG, VMH, KEGG or MetaCyc, so a group may be only a fragment of its pathway.

1. alkaline phosphatase (Dihydroneopterin), EC 3.1.3.1
   7,8-dihydroneopterin 3'-triphosphate(4-) + 3 H2O → Dihydroneopterin + 2 H+ + 3 phosphate  (cytosol)
   Genes: 0000000.0.peg.1061

2. dihydroneopterin aldolase, EC 4.1.2.25
   Dihydroneopterin → 6-hydroxymethyl dihydropterin + glycolaldehyde  (cytosol)
   Genes: 411490.6.peg.1059

3. Glycolaldehyde dehydrogenase, EC 1.2.1.21
   glycolaldehyde + H2O + NAD+ → glycolate + 2 H+ + NADH  (cytosol)

4. Meso-diaminopimelate D-dehydrogenase, EC 1.4.1.16
   meso-2,6-Diaminoheptanedioate + H2O + NADP+ ⇌ H+ + L-2-Amino-6-oxopimelate + NADPH + Ammonium  (cytosol)
   Genes: 411490.6.peg.67

5. dihydrofolate reductase, EC 1.5.1.3
   7,8-Dihydrofolate + NADP+ ⇌ Folate + NADPH  (cytosol)
   Genes: 0000000.0.peg.154

6. folylpolyglutamate synthetase, EC 6.3.2.17
   ATP + 4 L-glutamate(1-) + 5,6,7,8-Tetrahydrofolate → pentaglutamyl folate (THF) + ADP + 3 H2O + H+ + phosphate  (cytosol)
   Genes: 411490.6.peg.1062 or 411490.6.peg.217

7. TetrahydrofolateL-glutamate gamma-ligase (ADP-forming), EC 6.3.2.17
   ATP + L-glutamate(1-) + 5,6,7,8-Tetrahydrofolate → ADP + H+ + phosphate + Tetrahydrofolyl-[Glu](2)  (cytosol)
   Genes: 0000000.0.peg.1062 or 0000000.0.peg.217

8. 5-formethyltetrahydrofolate cyclo-ligase, EC 6.3.3.2
   5-formyltetrahydrofolate(2-) + ATP → ADP + 5,10-Methenyltetrahydrofolate + phosphate  (cytosol)
   Genes: 0000000.0.peg.2630

9. methenyltetrahydrofolate cyclohydrolase, EC 3.5.4.9
   H2O + 5,10-Methenyltetrahydrofolate ⇌ 10-Formyltetrahydrofolate + H+  (cytosol)
   Genes: 0000000.0.peg.3356 and 0000000.0.peg.3357

10. folylpolyglutamate synthetase (10fthf), EC 6.3.2.17
   10-Formyltetrahydrofolate + ATP + 4 L-glutamate(1-) → 10-formyltetrahydrofolate-[Glu](5) + ADP + 3 H2O + H+ + phosphate  (cytosol)
   Genes: 0000000.0.peg.1062 or 0000000.0.peg.217

11. methylenetetrahydrofolate dehydrogenase (NADP), EC 1.5.1.5
   5,10-Methylenetetrahydrofolate + NADP+ ⇌ 5,10-Methenyltetrahydrofolate + NADPH  (cytosol)
   Genes: 0000000.0.peg.3357

12. Formate-tetrahydrofolate ligase, EC 6.3.2.17
   ATP + Formate + 5,6,7,8-Tetrahydrofolate → 10-Formyltetrahydrofolate + ADP + phosphate  (cytosol)
   Genes: 0000000.0.peg.3356

13. 2-amino-4-hydroxy-6-hydroxymethyldihydropteridine diphosphokinase, EC 2.7.6.3
   2-Amino-4-hydroxy-6-hydroxymethyl-7,8-dihydropteridine + ATP → 2-Amino-4-hydroxy-6-hydroxymethyl-7,8-dihydropteridine diphosphate + AMP + H+  (cytosol)
   Genes: 0000000.0.peg.1059

14. dihydropteroate synthase, EC 2.5.1.15
   2-Amino-4-hydroxy-6-hydroxymethyl-7,8-dihydropteridine diphosphate + 4-Aminobenzoate → Dihydropteroate + Diphosphate  (cytosol)
   Genes: 0000000.0.peg.1060

15. methylenetetrahydrofolate reductase NADPH2, EC 1.5.1.20
   5-Methyltetrahydrofolate + NADP+ ⇌ 2 H+ + 5,10-Methylenetetrahydrofolate + NADPH  (cytosol)
   Genes: 0000000.0.peg.1970

16. 5-methyltetrahydrofolate:NAD+ oxidoreductase One carbon pool by folate / Methane metabolism EC:1.5.1.20
   5-Methyltetrahydrofolate + NAD+ ⇌ 2 H+ + 5,10-Methylenetetrahydrofolate + NADH  (cytosol)
   Genes: 0000000.0.peg.1970

Subsystem: Folate Metabolism